Gut microbiome atlas model msp_0376: Lysine degradation
Organism: [Bacteroides] pectinophilus (metagenomic species pangenome msp_0376)
3 reactions.
The model file names no subsystems; reactions are grouped by the subsystem or pathway that their identifiers have in BiGG, VMH, KEGG or MetaCyc, so a group may be only a fragment of its pathway.

1. L-Lysine carboxy-lyase, EC 4.1.1.18
   L-Lysine + H+ => CO2 + Cadaverine  (cytosol)

2. 5,10-Methylenetetrahydrofolate:glycine hydroxymethyltransferase, EC 2.1.2.1, 4.1.2.-
   Glycine + 4-Trimethylammoniobutanal <=> 3-Hydroxy-N6,N6,N6-trimethyl-L-lysine  (cytosol)

3. D-Lysine:2-oxocarboxylate aminotransferase, EC 2.6.1.21
   D-Lysine + 2-Oxo acid <=> H+ + 2-Oxo-6-aminocaproate + D-Amino acid  (cytosol)